A KEGG organism pathway
Organism: Nocardiopsis sp. M1B1
The steps and any description are KEGG's general ones. This genome's genes are matched to them by orthology.
Only part of this genome's gene assignments is listed here.

Reactions:
- 7-Carboxy-7-carbaguanine => 7-Cyano-7-carbaguanine. 2 ATP + Ammonia + 7-Carboxy-7-carbaguanine <=> 2 AMP + 2 Diphosphate + 7-Cyano-7-carbaguanine (R09978, EC 6.3.4.20). Catalysed by 7-cyano-7-deazaguanine synthase: queC (ACSTA4_16875).

This pathway is Folate biosynthesis - Nocardiopsis sp. M1B1.
KEGG pathway nocm00790
Class: Metabolism > Metabolism of cofactors and vitamins
